74426.49 (emmamglass/Bacterial_Pathogens_GENRE_Database): Purine metabolism
Organism: Collinsella aerofaciens
84 reactions and 96 genes.
The model file names no subsystems; reactions are grouped by the subsystem or pathway that their identifiers have in BiGG, VMH, KEGG or MetaCyc, so a group may be only a fragment of its pathway.
Gene identifiers with a prefix, such as ndp:E2C04_02535, appear to be sequence matches in KEGG and can belong to other species.

1. 3.6.4.9-RXN, EC 3.6.1.15, 3.6.1.3, 3.6.1.5
   H2O + ATP -> Phosphate + ADP + H+  (cytosol)
   Genes: ndp:E2C04_02535 or cct:CC1_00470 or gjf:M493_08720 or gma:AciX8_2724 or dvl:Dvul_0060 or aaxa:NCTC10138_00241 or bof:FQV39_29755 or cgo:Corgl_0653 or dhd:Dhaf_3727 or saf:SULAZ_1426

2. Polyribonucleotide:Phosphate Guanylyltransferase, EC 2.7.7.8
   Phosphate -> GDP  (cytosol)
   Genes: caer:CSV91_03255

3. Polyribonucleotide:Phosphate Adenylyltransferase, EC 2.7.7.8
   Phosphate -> ADP  (cytosol)
   Genes: caer:CSV91_03255

4. GTP diphosphohydrolase (diphosphate-forming), EC 3.6.1.19, 3.6.1.8
   H2O + GTP -> PPi + 2 H+ + GMP  (cytosol)
   Genes: gma:AciX8_2724 or caer:CSV91_05595 or gct:GC56T3_0826

5. Guanylate Kinase, EC 2.7.4.8
   GMP + ATP + H+ <-> GDP + ADP  (cytosol)
   Genes: caer:CSV91_03350 or plan:A1s21148_03735

6. 5'-AMP nucleotidase, EC 3.1.3.5
   H2O + GMP <-> Phosphate + Guanosine  (cytosol)
   Genes: caer:CSV91_05420 or bih:BIP78_1623

7. Guanosine ribohydrolase, EC 3.2.2.1
   H2O + Guanosine <-> Guanine + beta-D-Ribofuranose  (cytosol)
   Genes: caer:CSV91_08145

8. Diphosphate 5-Phospho-Alpha-D-Ribosyltransferase, EC 2.4.2.22, 2.4.2.7, 2.4.2.8
   Guanine + PRPP -> PPi + H+ + GMP  (cytosol)
   Genes: syf:Synpcc7942_2454 or caer:CSV91_03125 or caer:CSV91_07415 or caer:CSV91_01755

9. Guanine Deaminase, EC 3.5.4.3
   H2O + H+ + Guanine -> NH3 + XAN  (cytosol)
   Genes: bum:AXG89_10180

10. Xmp:Pyrophosphate Phosphoribosyltransferase, EC 2.4.2.22, 2.4.2.8
   XAN + PRPP -> PPi + H+ + XMP  (cytosol)
   Genes: caer:CSV91_07415 or caer:CSV91_01755

11. IMP dehydrogenase, EC 1.1.1.205
   H2O + NAD + IMP <-> NADH + H+ + XMP  (cytosol)
   Genes: caer:CSV91_02215

12. Gmp Synthetase, EC 6.3.4.1, 6.3.5.2
   ATP + NH3 + XMP -> PPi + AMP + 3 H+ + GMP  (cytosol)
   Genes: caer:CSV91_09760

13. GMP synthase, EC 6.3.5.2
   H2O + ATP + L-Glutamine + XMP -> PPi + AMP + L-Glutamate + 3 H+ + GMP  (cytosol)
   Genes: caer:CSV91_09760

14. Xanthosine 5'-Phosphate Phosphohydrolase, EC 3.1.3.5
   H2O + XMP -> Phosphate + Xanthosine  (cytosol)
   Genes: caer:CSV91_05420 or bih:BIP78_1623

15. RXN0-363, EC 3.2.2.1, 3.2.2.8
   H2O + Xanthosine <-> D-Ribose + XAN  (cytosol)
   Genes: caer:CSV91_08145

16. Xanthine Dehydrogenase, EC 1.1.1.204, 1.17.1.4
   H2O + NAD + XAN <-> NADH + H+ + Urate  (cytosol)
   Genes: mta:Moth_1999 or bce:BC3165

17. Urate,Nadh:Oxygen Oxidoreductase (5-Hydroxyisourate Forming), EC 1.14.13.113
   Urate + NADH + O2 + H+ -> 5-Hydroxyisourate + H2O + NAD  (cytosol)
   Genes: kgy:EHF36_08190

18. Hypoxanthine:Nad+ Oxidoreductase, EC 1.17.1.4
   H2O + NAD + HYXN <-> NADH + H+ + XAN  (cytosol)
   Genes: mta:Moth_1999 or bce:BC3165

19. Xanthosine:Orthophosphate Ribosyltransferase, EC 2.4.2.-, 2.4.2.1
   XAN + Ribose 1-phosphate -> Xanthosine + Phosphate  (cytosol)
   Genes: olo:ADJ70_08330

20. Deoxyguanosine:orthophosphate ribosyltransferase, EC 2.4.2.1, 2.4.2.4
   deoxyribose-1-phosphate + Guanine -> Deoxyguanosine + Phosphate  (cytosol)
   Genes: olo:ADJ70_08330

21. dGTP triphosphohydrolase, EC 3.1.5.1
   H2O + dGTP <-> Deoxyguanosine + H+ + Triphosphate  (cytosol)
   Genes: caer:CSV91_02450

22. Purine Nucleoside Phosphorylase, EC 2.4.2.1, 2.4.2.15
   Guanine + Ribose 1-phosphate -> Guanosine + Phosphate  (cytosol)
   Genes: olo:ADJ70_08330

23. Inosinase, EC 3.2.2.1, 3.2.2.2
   H2O + Inosine <-> HYXN + beta-D-Ribofuranose  (cytosol)
   Genes: caer:CSV91_08145

24. Hypoxanthine Phosphoribosyltransferase, EC 2.4.2.8
   HYXN + PRPP -> PPi + H+ + IMP  (cytosol)
   Genes: caer:CSV91_07415

25. ADENYLOSUCCINATE-SYNTHASE-RXN, EC 6.3.4.4
   GTP + L-Aspartate + IMP -> Phosphate + GDP + 2 H+ + Adenylosuccinate  (cytosol)
   Genes: caer:CSV91_07735

26. 6-N-(1,2-dicarboxyethyl)AMP AMP-lyase, EC 4.3.2.2
   Adenylosuccinate <-> AMP + Fumarate  (cytosol)
   Genes: caer:CSV91_07525

27. 6-N-(1,2-Dicarboxyethyl)Amp Amp-Lyase, EC 4.3.2.2
   SAICAR <-> Fumarate + AICAR  (cytosol)
   Genes: caer:CSV91_07525

28. 10-Formyltetrahydrofolate:5'-phosphoribosyl-5-amino-4-, EC 2.1.2.3
   10-Formyltetrahydrofolate + AICAR <-> FAICAR + Tetrahydrofolate  (cytosol)
   Genes: caer:CSV91_06515

29. Phosphoribosylglycinamide Formyltransferase, EC 2.1.2.2
   10-Formyltetrahydrofolate + GAR <-> H+ + Tetrahydrofolate + N-Formyl-GAR  (cytosol)
   Genes: caer:CSV91_07855

30. Phosphoribosylformylglycinamidine Synthase, EC 6.3.5.3
   N-Formyl-GAR + H2O + ATP + L-Glutamine -> ADP + Phosphate + L-Glutamate + H+ + 5'-Phosphoribosylformylglycinamidine  (cytosol)
   Genes: hco:LOKO_01542 or caer:CSV91_00640

31. Phosphoribosylformylglycinamidine Cyclo-Ligase, EC 6.3.3.1
   5'-Phosphoribosylformylglycinamidine + ATP <-> AIR + ADP + Phosphate + H+  (cytosol)
   Genes: erm:EYR00_11420 or caer:CSV91_07850 or ruk:A4V00_16220

32. IMP 1,2-hydrolase (decyclizing), EC 2.1.2.3, 3.5.4.10
   FAICAR -> H2O + IMP  (cytosol)
   Genes: caer:CSV91_06515

33. 5'-AMP nucleotidase, EC 3.1.3.5, 3.1.3.99
   H2O + IMP <-> Phosphate + Inosine  (cytosol)
   Genes: caer:CSV91_05420 or bih:BIP78_1623

34. Inosine:Phosphate Alpha-D-Ribosyltransferase, EC 2.4.2.1, 2.4.2.15
   HYXN + Ribose 1-phosphate -> Inosine + Phosphate  (cytosol)
   Genes: olo:ADJ70_08330

35. Deoxyinosine:orthophosphate ribosyltransferase, EC 2.4.2.1, 2.4.2.4
   HYXN + deoxyribose-1-phosphate -> Deoxyinosine + Phosphate  (cytosol)
   Genes: olo:ADJ70_08330

36. Adenine aminohydrolase, EC 3.5.4.2
   H2O + H+ + Adenine <-> NH3 + HYXN  (cytosol)
   Genes: caer:CSV91_04920

37. N-Ribosyladenine Ribohydrolase, EC 3.2.2.1, 3.2.2.7
   H2O + Adenosine <-> Adenine + beta-D-Ribofuranose  (cytosol)
   Genes: caer:CSV91_08145

38. ADENPRIBOSYLTRAN-RXN, EC 2.4.2.7, 2.4.2.8
   PRPP + Adenine -> PPi + AMP + H+  (cytosol)
   Genes: syf:Synpcc7942_2454 or caer:CSV91_03125 or caer:CSV91_07415

39. Amp Phosphoribohydrolase, EC 3.2.2.4
   H2O + AMP <-> alpha-D-Ribose 5-phosphate + Adenine  (cytosol)
   Genes: xpo:XPG1_2741 or kpd:CW740_05120

40. Purine Nucleoside Phosphorylase, EC 2.4.2.1
   Adenosine + Phosphate <-> Adenine + Ribose 1-phosphate  (cytosol)
   Genes: olo:ADJ70_08330

41. Deoxyadenosine:orthophosphate ribosyltransferase, EC 2.4.2.1
   Adenine + deoxyribose-1-phosphate -> Deoxyadenosine + Phosphate  (cytosol)
   Genes: olo:ADJ70_08330

42. ATP Pyrophosphatase, EC 3.6.1.8
   H2O + ATP -> PPi + AMP + 2 H+  (cytosol)
   Genes: gma:AciX8_2724

43. Deoxyadenosine 5'-Triphosphate:Dna Deoxynucleotidyltransferase (Dna-Directed), EC 2.7.7.7
   PPi -> dATP  (cytosol)
   Genes: hth:HTH_0377 or mkc:kam1_690 or pmad:BAY61_09350 or kbs:EPA93_43445 or gmo:NCTC11323_00937 or caer:CSV91_08600 or caer:CSV91_07630 or caer:CSV91_03325 or caer:CSV91_04435 or mesp:C1M53_11155 or caer:CSV91_01685 or caer:CSV91_06370 or rca:Rcas_1545 or lmoi:VV02_05165 or mbf:BHV42_00745

44. dATP:pyruvate 2-O-phosphotransferase, EC 2.7.1.40
   Phosphoenolpyruvate + H+ + dADP <-> Pyruvate + dATP  (cytosol)
   Genes: caer:CSV91_09025

45. GTP:pyruvate 2-O-phosphotransferase, EC 2.7.1.40
   GDP + Phosphoenolpyruvate + H+ <-> Pyruvate + GTP  (cytosol)
   Genes: caer:CSV91_09025

46. dATP:pyruvate O2-phosphotransferase, EC 2.7.1.40
   Phosphoenolpyruvate + H+ + dGDP <-> Pyruvate + dGTP  (cytosol)
   Genes: caer:CSV91_09025

47. 2'-Deoxyguanosine 5'-triphosphate diphosphohydrolase, EC 3.6.1.-, 3.6.1.19
   H2O + dGTP -> PPi + 2 H+ + dGMP  (cytosol)
   Genes: caer:CSV91_05595 or gct:GC56T3_0826

48. Dgmp Phosphotransferase, EC 2.7.4.12, 2.7.4.8
   ATP + H+ + dGMP <-> ADP + dGDP  (cytosol)
   Genes: caer:CSV91_03350 or plan:A1s21148_03735

49. 2'-Deoxyguanosine 5'-diphosphate:oxidized-thioredoxin, EC 1.17.4.1
   GDP + trdrd <-> H2O + dGDP + trdox  (cytosol)
   Genes: palc:A0T30_08445

50. Dgdp Phosphotransferase, EC 2.7.4.6
   ATP + dGDP <-> ADP + dGTP  (cytosol)
   Genes: caer:CSV91_01705

51. 2'-Deoxyadenosine 5'-diphosphate:oxidized-thioredoxin, EC 1.17.4.1
   ADP + trdrd <-> H2O + dADP + trdox  (cytosol)
   Genes: palc:A0T30_08445

52. Atp:Damp Phosphotransferase, EC 2.7.4.11, 2.7.4.3
   dAMP + ATP + H+ <-> dADP + ADP  (cytosol)
   Genes: caer:CSV91_04995

53. Dadp Phosphotransferase, EC 2.7.4.6
   ATP + dADP <-> ADP + dATP  (cytosol)
   Genes: caer:CSV91_01705

54. 2'-Deoxyguanosine 5'-monophosphate phosphohydrolase, EC 3.1.3.5
   H2O + dGMP -> Phosphate + Deoxyguanosine  (cytosol)
   Genes: caer:CSV91_05420 or bih:BIP78_1623

55. Deoxyguanosine 5'-Triphosphate:Dna Deoxynucleotidyltransferase (Dna-Directed), EC 2.7.7.7
   PPi -> dGTP  (cytosol)
   Genes: hth:HTH_0377 or mkc:kam1_690 or pmad:BAY61_09350 or kbs:EPA93_43445 or gmo:NCTC11323_00937 or caer:CSV91_08600 or caer:CSV91_07630 or caer:CSV91_03325 or caer:CSV91_04435 or mesp:C1M53_11155 or caer:CSV91_01685 or caer:CSV91_06370 or rca:Rcas_1545 or lmoi:VV02_05165 or mbf:BHV42_00745

56. Adp-Ribose Pyrophosphatase, EC 3.6.1.-, 3.6.1.13, 3.6.1.21
   ADPribose + H2O -> ribose-5-phosphate + AMP + 2 H+  (cytosol)
   Genes: caer:CSV91_07745 or bana:BARAN1_0077

57. 1-(5'-Phosphoribosyl)-5-Amino-4-Imidazolecarboxamide:Pyrophosphate Phosphoribosyltransferase, EC 2.4.2.7
   5-Amino-4-imidazolecarboxyamide + PRPP -> AICAR + PPi + H+  (cytosol)
   Genes: syf:Synpcc7942_2454 or caer:CSV91_03125

58. Adenylate Cyclase, Nucleus, EC 4.6.1.1
   ATP -> cAMP + PPi + H+  (cytosol)
   Genes: ter:Tery_3412 or ssan:NX02_18145 or msl:Msil_1887 or rhl:LPU83_pLPU83d0820 or arp:NIES39_E02730 or bof:FQV39_14950 or dba:Dbac_0632 or aba:Acid345_2395 or lfs:HFV01_24045 or moc:BB934_28650 or rca:Rcas_3177

59. Guanylate Cyclase, Nucleus, EC 4.6.1.1, 4.6.1.2
   GTP -> cGMP + PPi + H+  (cytosol)
   Genes: ter:Tery_3412 or ssan:NX02_18145 or msl:Msil_1887 or rhl:LPU83_pLPU83d0820 or arp:NIES39_E02730 or bof:FQV39_14950 or dba:Dbac_0632 or aba:Acid345_2395 or lfs:HFV01_24045 or moc:BB934_28650 or rca:Rcas_3177

60. AMP polynucleotidylexotransferase, EC 2.7.7.19, 2.7.7.48, 2.7.7.6
   PPi -> ATP  (cytosol)
   Genes: caer:CSV91_05335 or caer:CSV91_05330 or caer:CSV91_04960 or cgo:Corgl_1021

61. Gtp:Rna Guanylyltransferase (Dna-Directed), EC 2.7.7.48, 2.7.7.6
   PPi -> GTP  (cytosol)
   Genes: caer:CSV91_05335 or caer:CSV91_05330 or caer:CSV91_04960 or cgo:Corgl_1021

62. XTP pyrophosphohydrolase, EC 3.6.1.-, 3.6.1.19, 3.6.1.66
   XTP + H2O -> XMP + PPi + 2 H+  (cytosol)
   Genes: caer:CSV91_05595 or gct:GC56T3_0826

63. APS:ATP adenylyltransferase, EC 2.7.7.53
   APS + ATP -> Sulfate + H+ + AppppA  (cytosol)
   Genes: mdu:MDUV_43190

64. Bis(5'-Nucleosyl)-Tetraphosphatase (Symmetrical), EC 3.6.1.41
   AppppA + H2O <-> 2 ADP  (cytosol)
   Genes: chj:NCTC10426_00743

65. ADP:ATP adenylyltransferase, EC 2.7.7.53
   ATP + ADP -> Phosphate + H+ + AppppA  (cytosol)
   Genes: mdu:MDUV_43190

66. Sulfate Adenylyltransferase, EC 2.7.7.4
   PPi + APS -> ATP + Sulfate  (cytosol)
   Genes: brq:CIT40_27720 or pmob:HG718_01310 or nha:Nham_3564 or rpe:RPE_1761 or nmv:NITMOv2_0338 or kna:B0W47_02390 or ksc:CD178_02331 or brj:BKD03_09870

67. Adenylylsulfate Kinase, EC 2.7.1.25
   ATP + APS <-> 3-phosphoadenylylsulfate + ADP + H+  (cytosol)
   Genes: brq:CIT40_27720 or pmob:HG718_01310 or nha:Nham_3564 or rpe:RPE_1761 or nmv:NITMOv2_0338 or kna:B0W47_02390 or ksc:CD178_02331 or brj:BKD03_09870

68. Adenylokinase, EC 2.7.4.3
   ATP + AMP + H+ <-> 2 ADP  (cytosol)
   Genes: caer:CSV91_04995

69. Gtp Diphosphokinase, EC 2.7.6.5
   ATP + GTP <-> AMP + 2 H+ + Guanosine 5'-triphosphate,3'-diphosphate  (cytosol)
   Genes: caer:CSV91_00710

70. Guanosine-5'-Triphosphate,3'-Diphosphate Pyrophosphatase, EC 3.6.1.11, 3.6.1.40
   Guanosine 5'-triphosphate,3'-diphosphate + H2O -> Guanosine 3',5'-bis(diphosphate) + Phosphate + H+  (cytosol)
   Genes: caer:CSV91_06580

71. Guanosine-3',5'-bis(diphosphate) 3'-pyrophosphohydrolase, EC 3.1.7.2
   H2O + Guanosine 3',5'-bis(diphosphate) -> PPi + GDP  (cytosol)
   Genes: caer:CSV91_00710

72. ATP:carbamate phosphotransferase, EC 2.7.2.2
   ADP + 2 H+ + Carbamoylphosphate -> ATP + CO2 + NH3  (cytosol)
   Genes: caer:CSV91_08650

73. 5-carboxyamino-1-(5-phospho-D-ribosyl)imidazole carboxymutase, EC 5.4.99.18
   5'-Phosphoribosyl-4-carboxy-5-aminoimidazole -> 5-phosphoribosyl-5-carboxyaminoimidazole + H+  (cytosol)
   Genes: thy:A3L12_03135 or caer:CSV91_07825

74. Glutamine Ribosylpyrophosphate 5-Phosphate Amidotransferase, EC 2.4.2.14
   H2O + L-Glutamine + PRPP -> PPi + L-Glutamate + H+ + 5-Phosphoribosylamine  (cytosol)
   Genes: caer:CSV91_07845

75. Phosphoribosylglycinamide Synthetase, EC 6.3.4.13
   5-Phosphoribosylamine + ATP + Glycine -> GAR + ADP + Phosphate + H+  (cytosol)
   Genes: caer:CSV91_07740

76. 5'-Nucleotidase, EC 3.1.3.5
   H2O + AMP -> Phosphate + Adenosine  (cytosol)
   Genes: caer:CSV91_05420 or bih:BIP78_1623

77. 2'-Deoxyadenosine 5'-monophosphate phosphohydrolase, EC 3.1.3.5
   H2O + dAMP -> Phosphate + Deoxyadenosine  (cytosol)
   Genes: caer:CSV91_05420 or bih:BIP78_1623

78. ATP:IDP phosphotransferase, EC 2.7.4.6
   ATP + IDP <-> ADP + ITP  (cytosol)
   Genes: caer:CSV91_01705

79. Inosine 5'-triphosphate pyrophosphohydrolase, EC 3.6.1.-, 3.6.1.19, 3.6.1.8
   ITP + H2O -> IMP + PPi + 2 H+  (cytosol)
   Genes: gma:AciX8_2724 or caer:CSV91_05595 or gct:GC56T3_0826

80. ATP:ADP phosphatransferase
   ->
   Genes: caer:CSV91_01705 Closed in the default model.

81. Gdp Phosphotransferase, EC 2.7.4.6
   ATP + GDP <-> ADP + GTP  (cytosol)
   Genes: caer:CSV91_01705

82. Atp:Didp Phosphotransferase, EC 2.7.4.6
   dIDP + ATP <-> dITP + ADP  (cytosol)
   Genes: caer:CSV91_01705

83. 2'-Deoxyinosine-5'-triphosphate pyrophosphohydrolase, EC 3.6.1.-, 3.6.1.19
   dITP + H2O -> dIMP + PPi + 2 H+  (cytosol)
   Genes: caer:CSV91_05595 or gct:GC56T3_0826

84. Phosphoribosylaminoimidazole-Succinocarboxamide Synthetase, EC 6.3.2.6
   ATP + L-Aspartate + 5'-Phosphoribosyl-4-carboxy-5-aminoimidazole -> ADP + Phosphate + 2 H+ + SAICAR  (cytosol)
   Genes: caer:CSV91_07490